One subsystem of sci_primary_model (kaist-sbml/gem), a genome-scale metabolic model of an organism or community that the file does not name: 10 reactions and 18 genes.

reaction | equation | compartment | EC | gene rule | PMID
3-Hydroxy-L-kynurenine hydrolase | H2O + 3-Hydroxy-L-kynurenine => 3-Hydroxyanthranilate + L-Alanine | cytoplasm | 3.7.1.3 | B446_20060 | -
L-Tryptophan:oxygen 2,3-oxidoreductase (decyclizing) | L-Tryptophan + O2 => L-Formylkynurenine | cytoplasm | 1.13.11.11, 1.13.11.52 | B446_20055 | -
N-Formyl-L-kynurenine amidohydrolase | H2O + L-Formylkynurenine => Formate + H+ + L-Kynurenine | cytoplasm | 3.5.1.9 | B446_20065 | -
kynureninase | L-Kynurenine + H2O => Anthranilate + L-Alanine + H+ | cytoplasm | 3.7.1.3 | B446_20060 | -
N-Formylanthranilate amidohydrolase | N-Formylanthranilate + H2O <=> Anthranilate + Formate + H+ | cytoplasm | - | B446_17050 or B446_13310 | -
Aryl-formylamine amidohydrolase | H2O + 5-hydroxy-N-formylkynurenine <=> Formate + 5-hydroxy-L-kynurenine + H+ | cytoplasm | - | B446_17050 or B446_13310 | -
L-Formylkynurenine hydrolase | H2O + L-Formylkynurenine => N-Formylanthranilate + H+ + L-Alanine | cytoplasm | 3.7.1.3 | B446_20060 | -
2-Amino-3-carboxymuconate semialdehyde carboxy-lyase | aminocarboxymuconate semialdehyde + H+ <=> CO2 + 2-aminomuconic 6-semialdehyde | cytoplasm | - | B446_23835 or B446_09485 or B446_09480 or B446_00170 or B446_02675 or B446_10030 or B446_16335 or B446_35120 or B446_31010 or B446_16910 or B446_17070 | -
L-tryptophan:oxygen 2-oxidoreductase (decarboxylating) | L-Tryptophan + O2 <=> H2O + CO2 + indole-3-acetamide | cytoplasm | - | B446_07515 | -
Indole-3-acetamide amidohydrolase | H2O + indole-3-acetamide <=> (indol-3-yl)acetate + Ammonium | cytoplasm | - | B446_32045 | -

Genes: B446_20065, B446_20060, B446_20055, B446_23835, B446_09485, B446_09480, B446_00170, B446_02675, B446_10030, B446_16335, B446_35120, B446_31010, B446_16910, B446_17070, B446_17050, B446_13310, B446_07515, B446_32045

Subsystem: Tryptophan metabolism